Transport, extracellular in Porphyromonas uenonis DSM 23387
Subsystem of AGORA 1.03 Porphyromonas uenonis DSM 23387, a genome-scale metabolic model of Porphyromonas uenonis DSM 23387. It holds 98 reactions and 24 genes.

reaction | equation | compartment | EC | gene rule | PMID
2-Demethylmenaquinone 8 uptake via ABC transporter | 2-Demethylmenaquinone 8 [extracellular space] + ATP [cytosol] + H2O [cytosol] -> 2-Demethylmenaquinone 8 [cytosol] + ADP [cytosol] + H+ [cytosol] + phosphate [cytosol] | several | - | - | -
2-Oxobutanoate transport via proton symport, reversible | 2-Oxobutanoate [extracellular space] + H+ [extracellular space] <-> 2-Oxobutanoate [cytosol] + H+ [cytosol] | several | - | - | -
3-Methyl-2-oxopentanoate transport via proton symport reversible | 3-methyl-2-oxopentanoate [extracellular space] + H+ [extracellular space] <-> 3-methyl-2-oxopentanoate [cytosol] + H+ [cytosol] | several | - | - | -
4-aminobenzoic acid transport via proton symport | 4-Aminobenzoate [extracellular space] + H+ [extracellular space] -> 4-Aminobenzoate [cytosol] + H+ [cytosol] | several | - | - | -
4-Hydroxybenzoate transport via proton symport | 4-hydroxybenzoate [extracellular space] + H+ [extracellular space] <-> 4-hydroxybenzoate [cytosol] + H+ [cytosol] | several | - | - | -
Acetaldehyde Reversible Transport | acetaldehyde [extracellular space] <-> acetaldehyde [cytosol] | several | - | - | -
N-Acetyl-D-glucosamine transport via PEP:Pyr PTS | N-acetyl-D-glucosamine [extracellular space] + Phosphoenolpyruvate [cytosol] -> N-acetyl-D-glucosamine 6-phosphate(2-) [cytosol] + pyruvate [cytosol] | several | - | unknown gene | -
Acetate Reversible Transport via Proton Symport | acetate [extracellular space] + H+ [extracellular space] <-> acetate [cytosol] + H+ [cytosol] | several | - | - | -
adenine transport in via proton symport, reversible | Adenine [extracellular space] + H+ [extracellular space] <-> Adenine [cytosol] + H+ [cytosol] | several | - | - | -
Adenosine Transport Cnt3 | Adenosine [extracellular space] + H+ [extracellular space] <-> Adenosine [cytosol] + H+ [cytosol] | several | - | g.242244.CDS.780 | -
Adenosylcobalamin transport via ABC system | Adenosylcobalamin [extracellular space] + ATP [cytosol] + H2O [cytosol] -> Adenosylcobalamin [cytosol] + ADP [cytosol] + H+ [cytosol] + phosphate [cytosol] | several | - | g.242244.CDS.440 and (g.242244.CDS.871 or g.242244.CDS.1231) and (g.242244.CDS.1368 or g.242244.CDS.534) | -
L-Alanine Reversible Transport via Proton Symport | L-alanine [extracellular space] + H+ [extracellular space] <-> L-alanine [cytosol] + H+ [cytosol] | several | - | - | -
AMP transport in via proton symport, irreversible | AMP [extracellular space] + H+ [extracellular space] -> AMP [cytosol] + H+ [cytosol] | several | - | - | -
D-Arabinose transport via proton symport | D-Arabinose [extracellular space] + H+ [extracellular space] <-> D-Arabinose [cytosol] + H+ [cytosol] | several | - | unknown gene | -
L arginine transport in via proton symport | L-argininium(1+) [extracellular space] + H+ [extracellular space] -> L-argininium(1+) [cytosol] + H+ [cytosol] | several | - | unknown gene | -
L-asparagine reversible transport via proton symport | L-asparagine [extracellular space] + H+ [extracellular space] <-> L-asparagine [cytosol] + H+ [cytosol] | several | - | - | -
L-aspartate reversible transport via proton symport | L-aspartate(1-) [extracellular space] + H+ [extracellular space] <-> L-aspartate(1-) [cytosol] + H+ [cytosol] | several | - | - | -
Butyrate Transport via Proton Symport, Reversible | butyrate [extracellular space] + H+ [extracellular space] <-> butyrate [cytosol] + H+ [cytosol] | several | - | - | -
Calcium transport via proton antiport, irreversible | calcium(2+) [extracellular space] + H+ [cytosol] -> calcium(2+) [cytosol] + H+ [extracellular space] | several | - | unknown gene | -
Cob(1)alamin transport via ABC system | ATP [cytosol] + Cob(I)alamin [extracellular space] + H2O [cytosol] -> ADP [cytosol] + Cob(I)alamin [cytosol] + H+ [cytosol] + phosphate [cytosol] | several | 3.6.3.33 | (g.242244.CDS.534 or g.242244.CDS.1368) and unknown gene and g.242244.CDS.440 and (g.242244.CDS.871 or g.242244.CDS.1231) | -
Cob(II)alamin transport via ABC system | ATP [cytosol] + Cob(II)alamin [extracellular space] + H2O [cytosol] -> ADP [cytosol] + Cob(II)alamin [cytosol] + H+ [cytosol] + phosphate [cytosol] | several | - | (g.242244.CDS.534 or g.242244.CDS.1368) and (g.242244.CDS.1231 or g.242244.CDS.871) and g.242244.CDS.440 | -
cadmium transport out via ABC system | ATP [cytosol] + Cadmium [cytosol] + H2O [cytosol] -> ADP [cytosol] + Cadmium [extracellular space] + H+ [cytosol] + phosphate [cytosol] | several | 3.6.3.3, 3.6.3.46 | g.242244.CDS.1582 or g.242244.CDS.105 | -
CO2 Transporter via Diffusion | CO2 [extracellular space] <-> CO2 [cytosol] | several | - | unknown gene | -
chromate transport out via proton antiport | chromate [cytosol] + H+ [extracellular space] <-> chromate [extracellular space] + H+ [cytosol] | several | - | g.242244.CDS.1291 or g.242244.CDS.1077 | -
cytosine transport inout via proton symporter | cytosine [extracellular space] + H+ [extracellular space] <-> cytosine [cytosol] + H+ [cytosol] | several | - | - | -
L-cysteine reversible transport via proton symport | L-cysteine [extracellular space] + H+ [extracellular space] <-> L-cysteine [cytosol] + H+ [cytosol] | several | - | - | -
Cytidine Transport in via Proton Symport, Reversible | Cytidine [extracellular space] + H+ [extracellular space] <-> Cytidine [cytosol] + H+ [cytosol] | several | - | g.242244.CDS.780 | -
deoxyadenosine transport in via proton symport reversible | 2-deoxyadenosine [extracellular space] + H+ [extracellular space] <-> 2-deoxyadenosine [cytosol] + H+ [cytosol] | several | - | g.242244.CDS.780 and unknown gene | -
M-diaminopimelic acid ABC transport | meso-2,6-Diaminoheptanedioate [extracellular space] + ATP [cytosol] + H2O [cytosol] -> meso-2,6-Diaminoheptanedioate [cytosol] + ADP [cytosol] + H+ [cytosol] + phosphate [cytosol] | several | - | unknown gene | -
deoxycytidine transport in via proton symport reversible | Deoxycytidine [extracellular space] + H+ [extracellular space] <-> Deoxycytidine [cytosol] + H+ [cytosol] | several | - | g.242244.CDS.780 | -
deoxyguanosine transport in via proton symport | Deoxyguanosine [extracellular space] + H+ [extracellular space] -> Deoxyguanosine [cytosol] + H+ [cytosol] | several | - | g.242244.CDS.780 | -
deoxyinosine transport in via proton symport | Deoxyinosine [extracellular space] + H+ [extracellular space] -> Deoxyinosine [cytosol] + H+ [cytosol] | several | - | g.242244.CDS.780 | -
deoxyuridine transport in via proton symport | Deoxyuridine [extracellular space] + H+ [extracellular space] -> Deoxyuridine [cytosol] + H+ [cytosol] | several | - | g.242244.CDS.780 | -
iron (II) transport via ABC system | ATP [cytosol] + Fe2+ [extracellular space] + H2O [cytosol] -> ADP [cytosol] + Fe2+ [cytosol] + H+ [cytosol] + phosphate [cytosol] | several | - | g.242244.CDS.797 | -
iron (III) transport via ABC system | ATP [cytosol] + Fe3+ [extracellular space] + H2O [cytosol] -> ADP [cytosol] + Fe3+ [cytosol] + H+ [cytosol] + phosphate [cytosol] | several | 3.6.3.30 | unknown gene | -
formate transport via diffusion | Formate [extracellular space] <-> Formate [cytosol] | several | - | - | -
Glycoaldehydye reversible transport | glycolaldehyde [extracellular space] <-> glycolaldehyde [cytosol] | several | - | - | -
L-glutamine reversible transport via proton symport | L-glutamine [extracellular space] + H+ [extracellular space] <-> L-glutamine [cytosol] + H+ [cytosol] | several | - | - | -
Glycerol Transport via Channel | Glycerol [cytosol] <-> Glycerol [extracellular space] | several | - | - | -
Glycine Reversible Transport via Proton Symport | Glycine [extracellular space] + H+ [extracellular space] <-> Glycine [cytosol] + H+ [cytosol] | several | - | - | -
Guanosine Transport in via Proton Symport Reversible | Guanosine [extracellular space] + H+ [extracellular space] <-> Guanosine [cytosol] + H+ [cytosol] | several | - | g.242244.CDS.780 | -
oxidized glutathione irreversible uniport | Oxidized glutathione [extracellular space] -> Oxidized glutathione [cytosol] | several | - | unknown gene | -
Transport of Guanine | Guanine [extracellular space] <-> Guanine [cytosol] | several | - | - | -
guanine transport in via proton symport | Guanine [extracellular space] + H+ [extracellular space] -> Guanine [cytosol] + H+ [cytosol] | several | - | - | -
H2O Transport via Diffusion | H2O [extracellular space] <-> H2O [cytosol] | several | - | unknown gene | -
Heme transport via ABC system | ATP [cytosol] + H2O [cytosol] + Protoheme [extracellular space] -> ADP [cytosol] + H+ [cytosol] + Protoheme [cytosol] + phosphate [cytosol] | several | 3.6.3.41 | unknown gene | -
Mercury (Hg+2) ABC transporter | ATP [cytosol] + H2O [cytosol] + Hg2+ [cytosol] -> ADP [cytosol] + H+ [cytosol] + Hg2+ [extracellular space] + phosphate [cytosol] | several | - | g.242244.CDS.1582 or g.242244.CDS.105 | -
L-histidine reversible transport via proton symport | H+ [extracellular space] + L-histidine [extracellular space] <-> H+ [cytosol] + L-histidine [cytosol] | several | - | - | -
Indole transport via proton symport, reversible | H+ [extracellular space] + Indole [extracellular space] <-> H+ [cytosol] + Indole [cytosol] | several | - | - | -
Inosine Transport in via Proton Symport, Reversible | H+ [extracellular space] + Inosine [extracellular space] <-> H+ [cytosol] + Inosine [cytosol] | several | - | g.242244.CDS.780 | -
Isobutyrate transport via proton symport | H+ [extracellular space] + Isobutyrate, 2-Methylpropanoate [extracellular space] <-> H+ [cytosol] + Isobutyrate, 2-Methylpropanoate [cytosol] | several | - | - | -
Isocaproate transport via proton symport | H+ [extracellular space] + Isocaproate [extracellular space] <-> H+ [cytosol] + Isocaproate [cytosol] | several | - | - | -
Isovalerate transport via proton symport | H+ [extracellular space] + Isovalerate, 3-Methylbutanoate [extracellular space] <-> H+ [cytosol] + Isovalerate, 3-Methylbutanoate [cytosol] | several | - | - | -
L-leucine reversible transport via proton symport | H+ [extracellular space] + L-leucine [extracellular space] <-> H+ [cytosol] + L-leucine [cytosol] | several | - | - | -
L-lysine reversible transport via proton symport | H+ [extracellular space] + L-lysinium(1+) [extracellular space] <-> H+ [cytosol] + L-lysinium(1+) [cytosol] | several | - | unknown gene | -
L-methionine-S-oxide reductase, reversible | L-Methionine Sulfoxide + Reduced thioredoxin <-> H2O + L-methionine + Oxidized thioredoxin | cytosol | - | g.242244.CDS.84 | -
L-methionine reversible transport via proton symport | H+ [extracellular space] + L-methionine [extracellular space] <-> H+ [cytosol] + L-methionine [cytosol] | several | - | - | -
Menaquinone Secretion/ Uptake (Menaquinone 8) | Menaquinone 8 [cytosol] <-> Menaquinone 8 [extracellular space] | several | - | - | -
manganese transport in via proton symport | H+ [extracellular space] + Mn2+ [extracellular space] -> H+ [cytosol] + Mn2+ [cytosol] | several | - | unknown gene | -
Nicotinic acid transport by proton symport reversible | H+ [cytosol] + Nicotinate [cytosol] <-> H+ [extracellular space] + Nicotinate [extracellular space] | several | - | - | -
Sodium Proton Antiporter (H:Na Is 1:1) | H+ [extracellular space] + Sodium [cytosol] <-> H+ [cytosol] + Sodium [extracellular space] | several | - | g.242244.CDS.76 | -
Nicotinamide transport by proton symport reversible | H+ [cytosol] + Nicotinamide [cytosol] <-> H+ [extracellular space] + Nicotinamide [extracellular space] | several | - | - | -
Transport of Ammonium ion | Ammonium [extracellular space] <-> Ammonium [cytosol] | several | - | - | -
O2 Transport (Diffusion) | O2 [extracellular space] <-> O2 [cytosol] | several | - | unknown gene | -
Octadecanoate transport via proton symport | H+ [extracellular space] + octadecanoate (n-C18:0) [extracellular space] -> H+ [cytosol] + octadecanoate (n-C18:0) [cytosol] | several | - | unknown gene | -
Lead (Pb+2) ABC transporter | ATP [cytosol] + H2O [cytosol] + Lead [cytosol] -> ADP [cytosol] + H+ [cytosol] + Lead [extracellular space] + phosphate [cytosol] | several | - | g.242244.CDS.105 or g.242244.CDS.1582 | -
L-phenylalanine reversible transport via proton symport | H+ [extracellular space] + L-phenylalanine [extracellular space] <-> H+ [cytosol] + L-phenylalanine [cytosol] | several | - | - | -
phosphate transport via ABC system | ATP [cytosol] + H2O [cytosol] + phosphate [extracellular space] -> ADP [cytosol] + H+ [cytosol] + 2 phosphate [cytosol] | several | 3.6.3.27 | g.242244.CDS.1372 and g.242244.CDS.1646 and g.242244.CDS.1021 and g.242244.CDS.1433 | -
PIt7ir | 3 Sodium [extracellular space] + phosphate [extracellular space] -> 3 Sodium [cytosol] + phosphate [cytosol] | several | - | g.242244.CDS.757 | -
Propionate transport via proton symport reversible | H+ [cytosol] + propionate [cytosol] <-> H+ [extracellular space] + propionate [extracellular space] | several | - | - | -
L-Proline Reversible Transport via Proton Symport | H+ [extracellular space] + L-proline [extracellular space] <-> H+ [cytosol] + L-proline [cytosol] | several | - | - | -
putrescine transport in via proton symport | H+ [extracellular space] + Putrescine [extracellular space] -> H+ [cytosol] + Putrescine [cytosol] | several | - | unknown gene | -
Ubiquinone-8 uptake via ABC transporter | ATP [cytosol] + H2O [cytosol] + Ubiquinone-8 [extracellular space] -> ADP [cytosol] + H+ [cytosol] + phosphate [cytosol] + Ubiquinone-8 [cytosol] | several | - | - | -
riboflavin transport in via proton symport reversible | H+ [extracellular space] + Riboflavin [extracellular space] <-> H+ [cytosol] + Riboflavin [cytosol] | several | - | unknown gene | -
L-serine reversible transport via proton symport | H+ [extracellular space] + L-serine [extracellular space] <-> H+ [cytosol] + L-serine [cytosol] | several | - | - | -
Siroheme transport via ABC system | ATP [cytosol] + H2O [cytosol] + Siroheme [extracellular space] -> ADP [cytosol] + H+ [cytosol] + phosphate [cytosol] + Siroheme [cytosol] | several | - | - | -
sulfate transport in via proton symport | H+ [extracellular space] + sulfate [extracellular space] <-> H+ [cytosol] + sulfate [cytosol] | several | - | g.242244.CDS.172 | -
spermidine transport via ABC system | ATP [cytosol] + H2O [cytosol] + Spermidine [extracellular space] -> ADP [cytosol] + H+ [cytosol] + phosphate [cytosol] + Spermidine [cytosol] | several | 3.6.3.31 | unknown gene | -
succinate transport via proton symport | H+ [extracellular space] + Succinate [extracellular space] <-> H+ [cytosol] + Succinate [cytosol] | several | - | - | -
Thymidine Transport in via Proton Symport Reversible | H+ [extracellular space] + Thymidine [extracellular space] <-> H+ [cytosol] + Thymidine [cytosol] | several | - | g.242244.CDS.780 | -
thiamine transport via ABC system | ATP [cytosol] + H2O [cytosol] + Thiamin [extracellular space] -> ADP [cytosol] + H+ [cytosol] + phosphate [cytosol] + Thiamin [cytosol] | several | - | - | -
L-threonine reversible transport via proton symport | H+ [extracellular space] + L-threonine [extracellular space] <-> H+ [cytosol] + L-threonine [cytosol] | several | - | - | -
L-tryptophan reversible transport via proton symport | H+ [extracellular space] + L-tryptophan [extracellular space] <-> H+ [cytosol] + L-tryptophan [cytosol] | several | - | unknown gene | -
Tetradecanoate transport via proton symport | H+ [extracellular space] + tetradecanoate (n-C14:0) [extracellular space] -> H+ [cytosol] + tetradecanoate (n-C14:0) [cytosol] | several | - | unknown gene | -
L-tyrosine reversible transport via proton symport | H+ [extracellular space] + L-tyrosine [extracellular space] <-> H+ [cytosol] + L-tyrosine [cytosol] | several | - | - | -
uracil transport in via proton symport | H+ [extracellular space] + uracil [extracellular space] -> H+ [cytosol] + uracil [cytosol] | several | - | - | -
Urea Transport via Facilitate Diffusion | Urea [extracellular space] <-> Urea [cytosol] | several | - | g.242244.CDS.1375 | -
Uridine Transport in via Proton Symport Reversible | H+ [extracellular space] + Uridine [extracellular space] <-> H+ [cytosol] + Uridine [cytosol] | several | - | g.242244.CDS.780 | -
L-valine reversible transport via proton symport | H+ [extracellular space] + L-valine [extracellular space] <-> H+ [cytosol] + L-valine [cytosol] | several | - | unknown gene | -
Major Facilitator(MFS) TCDB:2.A.1.14.6 | Chloride [extracellular space] <-> Chloride [cytosol] | several | - | g.242244.CDS.1319 | -
cobalt transport in/out via permease (no H+) | Co2+ [cytosol] <-> Co2+ [extracellular space] | several | - | g.242244.CDS.1590 | -
Cobalt transport via ABC system | ATP [cytosol] + Co2+ [extracellular space] + H2O [cytosol] -> ADP [cytosol] + Co2+ [cytosol] + H+ [cytosol] + phosphate [cytosol] | several | - | - | -
Copper transport via ABC system | ATP [cytosol] + Cu2+ [extracellular space] + H2O [cytosol] -> ADP [cytosol] + Cu2+ [cytosol] + H+ [cytosol] + phosphate [cytosol] | several | 3.6.3.4 | g.242244.CDS.1582 or g.242244.CDS.105 | -
Copper export via ATPase | ATP [cytosol] + Cu2+ [cytosol] + H2O [cytosol] -> ADP [cytosol] + Cu2+ [extracellular space] + H+ [cytosol] + phosphate [cytosol] | several | 3.6.3, 3.6.3.4 | g.242244.CDS.1582 or g.242244.CDS.105 | -
potassium proton antiporter | H+ [extracellular space] + potassium [cytosol] <-> H+ [cytosol] + potassium [extracellular space] | several | - | g.242244.CDS.43 or g.242244.CDS.494 | -
Zinc transport out via antiport | H+ [extracellular space] + potassium [extracellular space] + Zinc [cytosol] <-> H+ [cytosol] + potassium [cytosol] + Zinc [extracellular space] | several | - | unknown gene | -
magnesium transport via ABC system | ATP [cytosol] + H2O [cytosol] + magnesium [extracellular space] -> ADP [cytosol] + H+ [cytosol] + magnesium [cytosol] + phosphate [cytosol] | several | 3.6.3.2 | unknown gene | -
magnesium transport in/out via permease (no H+) | magnesium [cytosol] <-> magnesium [extracellular space] | several | - | g.242244.CDS.1590 | -

Genes: g.242244.CDS.780, g.242244.CDS.440, g.242244.CDS.871, g.242244.CDS.1231, g.242244.CDS.1368, g.242244.CDS.534, g.242244.CDS.1582, g.242244.CDS.105, g.242244.CDS.1590, g.242244.CDS.1291, g.242244.CDS.1077, g.242244.CDS.797, g.242244.CDS.43, g.242244.CDS.494, g.242244.CDS.84, g.242244.CDS.76, g.242244.CDS.1372, g.242244.CDS.1646, g.242244.CDS.1021, g.242244.CDS.1433, g.242244.CDS.757, g.242244.CDS.172, g.242244.CDS.1375, g.242244.CDS.1319